A KEGG organism pathway
Organism: Chlamydia trachomatis G/SotonG1 (Prokaryotes > Bacteria > Chlamydiota > Chlamydia)
Derived from the reference map by orthology, which does not show that the pathway is active here.

[Reaction sequence 1 (genes listed for only part of it)]
Step 1: D-Glyceraldehyde 3-phosphate + Pyruvate <=> 1-Deoxy-D-xylulose 5-phosphate. Pyruvate + D-Glyceraldehyde 3-phosphate <=> 1-Deoxy-D-xylulose 5-phosphate + CO2 (R05636, EC 2.2.1.7). Catalysed by 1-deoxy-D-xylulose-5-phosphate synthase: SOTONG1_00347.
Step 2: 1-Deoxy-D-xylulose 5-phosphate => 2-C-Methyl-D-erythritol 4-phosphate. 2-C-Methyl-D-erythritol 4-phosphate + NADP+ <=> 1-Deoxy-D-xylulose 5-phosphate + NADPH + H+ (R05688, EC 1.1.1.267). Catalysed by 1-deoxy-D-xylulose-5-phosphate reductoisomerase: SOTONG1_00074.
Step 3: 2-C-Methyl-D-erythritol 4-phosphate => 4-(Cytidine 5'-diphospho)-2-C-methyl-D-erythritol. 2-C-Methyl-D-erythritol 4-phosphate + CTP <=> 4-(Cytidine 5'-diphospho)-2-C-methyl-D-erythritol + Diphosphate (R05633, EC 2.7.7.60). Catalysed by 2-C-methyl-D-erythritol 4-phosphate cytidylyltransferase: SOTONG1_00488.
Step 4: 4-(Cytidine 5'-diphospho)-2-C-methyl-D-erythritol => 2-Phospho-4-(cytidine 5'-diphospho)-2-C-methyl-D-erythritol. 4-(Cytidine 5'-diphospho)-2-C-methyl-D-erythritol + ATP <=> 2-Phospho-4-(cytidine 5'-diphospho)-2-C-methyl-D-erythritol + ADP (R05634, EC 2.7.1.148). Catalysed by 4-diphosphocytidyl-2-C-methyl-D-erythritol kinase: SOTONG1_00858.
Step 5: 2-Phospho-4-(cytidine 5'-diphospho)-2-C-methyl-D-erythritol => 2-C-Methyl-D-erythritol 2,4-cyclodiphosphate. 2-Phospho-4-(cytidine 5'-diphospho)-2-C-methyl-D-erythritol <=> 2-C-Methyl-D-erythritol 2,4-cyclodiphosphate + CMP (R05637, EC 4.6.1.12). Catalysed by 2-C-methyl-D-erythritol 2,4-cyclodiphosphate synthase: SOTONG1_00459.
Step 6: 2-C-Methyl-D-erythritol 2,4-cyclodiphosphate => 1-Hydroxy-2-methyl-2-butenyl 4-diphosphate. 2-C-Methyl-D-erythritol 2,4-cyclodiphosphate + 2 Reduced ferredoxin <=> 1-Hydroxy-2-methyl-2-butenyl 4-diphosphate + H2O + 2 Oxidized ferredoxin (R08689, EC 1.17.7.1). Catalysed by (E)-4-hydroxy-3-methylbut-2-enyl-diphosphate synthase: SOTONG1_00059. Alternatively: 1-Hydroxy-2-methyl-2-butenyl 4-diphosphate + H2O + Oxidized flavodoxin <=> 2-C-Methyl-D-erythritol 2,4-cyclodiphosphate + Reduced flavodoxin (R10859, EC 1.17.7.3). Catalysed by (E)-4-hydroxy-3-methylbut-2-enyl-diphosphate synthase: SOTONG1_00059.
Step 7: 1-Hydroxy-2-methyl-2-butenyl 4-diphosphate => Isopentenyl diphosphate. 1-Hydroxy-2-methyl-2-butenyl 4-diphosphate + 2 Reduced ferredoxin + 2 H+ <=> Isopentenyl diphosphate + 2 Oxidized ferredoxin + H2O (R05884, EC 1.17.7.4). Catalysed by 4-hydroxy-3-methylbut-2-en-1-yl diphosphate reductase: SOTONG1_00918.
Step 8: Isopentenyl diphosphate <=> Dimethylallyl diphosphate. Reaction R01123. No gene is listed for this step.

[Reaction sequence 2]
Step 1: Dimethylallyl diphosphate + Isopentenyl diphosphate => Geranyl diphosphate. Dimethylallyl diphosphate + Isopentenyl diphosphate <=> Diphosphate + Geranyl diphosphate (R01658, EC 2.5.1.1). Catalysed by geranylgeranyl diphosphate synthase, type II: SOTONG1_00664.
Step 2: Geranyl diphosphate + Isopentenyl diphosphate => trans,trans-Farnesyl diphosphate. Geranyl diphosphate + Isopentenyl diphosphate <=> Diphosphate + trans,trans-Farnesyl diphosphate (R02003, EC 2.5.1.10). Catalysed by geranylgeranyl diphosphate synthase, type II: SOTONG1_00664.
Step 3: trans,trans-Farnesyl diphosphate + Isopentenyl diphosphate => Geranylgeranyl diphosphate. trans,trans-Farnesyl diphosphate + Isopentenyl diphosphate <=> Diphosphate + Geranylgeranyl diphosphate (R02061, EC 2.5.1.29). Catalysed by geranylgeranyl diphosphate synthase, type II: SOTONG1_00664.

[Further reactions]
  trans-Anhydromevalonate 5-phosphate => Isopentenyl phosphate. trans-Anhydromevalonate 5-phosphate <=> Isopentenyl phosphate + CO2 (R12895, EC 4.1.1.126). Catalysed by flavin prenyltransferase: SOTONG1_00227.
  1-Hydroxy-2-methyl-2-butenyl 4-diphosphate => Dimethylallyl diphosphate. Dimethylallyl diphosphate + 2 Oxidized ferredoxin + H2O <=> 1-Hydroxy-2-methyl-2-butenyl 4-diphosphate + 2 Reduced ferredoxin + 2 H+ (R08210, EC 1.17.7.4). Catalysed by 4-hydroxy-3-methylbut-2-en-1-yl diphosphate reductase: SOTONG1_00918.
  trans,trans-Farnesyl diphosphate => di-trans,poly-cis-Undecaprenyl diphosphate. trans,trans-Farnesyl diphosphate + 8 Isopentenyl diphosphate <=> di-trans,poly-cis-Undecaprenyl diphosphate + 8 Diphosphate (R06447, EC 2.5.1.31). Catalysed by undecaprenyl diphosphate synthase: SOTONG1_00476.

[Compounds on the reference map, across all species]
Pyruvate; Acetyl-CoA; D-Glyceraldehyde 3-phosphate; Isopentenyl diphosphate; Dimethylallyl diphosphate; Acetoacetyl-CoA; Geranyl diphosphate; Geranylgeranyl diphosphate; (S)-3-Hydroxy-3-methylglutaryl-CoA; (R)-Mevalonate; trans,trans-Farnesyl diphosphate; (R)-5-Phosphomevalonate; (2E,6E)-Farnesol; (R)-5-Diphosphomevalonate; all-trans-Hexaprenyl diphosphate; cis-1,4-Polyisoprene; 2-trans,6-trans-Farnesal; all-trans-Nonaprenyl diphosphate; all-trans-Octaprenyl diphosphate; all-trans-Heptaprenyl diphosphate; Protein C-terminal S-farnesyl-L-cysteine; di-trans,poly-cis-Undecaprenyl diphosphate; Protein C-terminal S-farnesyl-L-cysteine methyl ester; Phytyl diphosphate; ditrans,polycis-Polyprenyl diphosphate; Polyprenol; 2-C-Methyl-D-erythritol 4-phosphate; 4-(Cytidine 5'-diphospho)-2-C-methyl-D-erythritol; 2-Phospho-4-(cytidine 5'-diphospho)-2-C-methyl-D-erythritol; 1-Deoxy-D-xylulose 5-phosphate; 2-C-Methyl-D-erythritol 2,4-cyclodiphosphate; 1-Hydroxy-2-methyl-2-butenyl 4-diphosphate; Isoprene; 2-cis,6-trans-Farnesyl diphosphate; all-trans-Decaprenyl diphosphate; trans,octacis-Decaprenyl diphosphate; Farnesylcysteine; 2-cis,6-cis-Farnesyl diphosphate; tritrans,heptacis-Undecaprenyl diphosphate; trans,polycis-Polyprenyl diphosphate; S-Farnesyl protein; trans,trans-Farnesyl phosphate; Isopentenyl phosphate; (R)-Mevalonate 3-phosphate; (R)-Mevalonate 3,5-bisphosphate; trans-Anhydromevalonate 5-phosphate

Name of this pathway: Terpenoid backbone biosynthesis - Chlamydia trachomatis G/SotonG1
KEGG pathway ctrg00900
Class: Metabolism > Metabolism of terpenoids and polyketides

Terpenoids, also known as isoprenoids, are a large class of natural products consisting of isoprene (C5) units. There are two biosynthetic pathways, the mevalonate pathway and the non-mevalonate pathway or the MEP/DOXP pathway, for the terpenoid building blocks: isopentenyl diphosphate (IPP) and dimethylallyl diphosphate (DMAPP). The action of prenyltransferases then generates higher-order building blocks: geranyl diphosphate (GPP), farsenyl diphosphate (FPP), and geranylgeranyl diphosphate (GGPP), which are the precursors of monoterpenoids (C10), sesquiterpenoids (C15), and diterpenoids (C20), respectively. Condensation of these building blocks gives rise to the precursors of sterols (C30) and carotenoids (C40). The MEP/DOXP pathway is absent in higher animals and fungi, but in green plants the MEP/DOXP and mevalonate pathways co-exist in separate cellular compartments. The MEP/DOXP pathway, operating in the plastids, is responsible for the formation of essential oil monoterpenes and linalyl acetate, some sesquiterpenes, diterpenes, and carotenoids and phytol. The mevalonate pathway, operating in the cytosol, gives rise to triterpenes, sterols, and most sesquiterpenes.

[Related pathways]
  Glycolysis / Gluconeogenesis; Ubiquinone and other terpenoid-quinone biosynthesis; Cysteine and methionine metabolism
